Cardiolipin Biosynthesis CL(14:0/14:0/16:1(11Z)/18:1(11Z)) (SMP0007317, PW008175)

Organism: Saccharomyces cerevisiae
Category: Metabolic

Summary:
The biosynthesis of cardiolipin (CL) begins in the endoplasmic reticulum. Glycerone phosphate interacts with an NADPH resulting in the release of NADP and glycerol 3-phosphate. Glycerol 3-phosphate reacts with glycerol-3-phosphate O-acyltransferase resulting in the release of 1-acyl-sn-glycerol 3-phosphate (lysophosphatidic acid or LysoPA). The resulting compound reacts with an acyl-CoA via lysophosphatidate acyltransferase, resulting in the release of a phosphatidic acid (PA or 1,2-diacyl-sn-glycerol 3-phosphate). Phosphatidic acid is transported to the mitochondrial outer membrane. Once in, it gets transported into the mitochondrial inner membrane. The phosphatidic acid reacts with cytidine triphosphate through a phosphatidate cytidyltransferase resulting in the release of a CDP-diacylglycerol (CDP-DG). The resulting compound reacts with a glycerol 3-phosphate through a CDP-diacylglycerol-glycerol-3-phosphate 3-phosphatidyltransferase resulting in the release of cytidine monophosphate and phosphatidylglycerophosphate (PGP). PGP reacts with phosphatidylglycerophosphatase GEP4 resulting in the release of phosphatidylglycerol (PG). PG reacts with a CDP-DG through a cardiolipin synthase resulting in the release of CL and cytidine monophosphate. Cardiolipin remodelling begins with the removal of an acyl chain to form 1-monolysocardiolipin (1-MLCL) via the lipase Cld1p. This is followed by the enzyme Taz1p transferring an acyl chain from a phospholipid (e.g. phosphatidylcholine) to reform cardiolipin.

Reactions and transport:
1. Hydrogen Ion + Glycerone phosphate + NADPH => NADP + Glycerol 3-phosphate
2. (2E)-Hexadecenoyl-CoA + Glycerol 3-phosphate => Coenzyme A + 1-palmitoylglycerol 3-phosphate; catalyst: Glycerol-3-phosphate O-acyltransferase (GPT2, SCT1)
3. Palmityl-CoA + 1-palmitoylglycerol 3-phosphate => Coenzyme A + PA(14:0/14:0); catalyst: oleoyl-CoA: lysophosphatidate acyltransferase (LOA1, ALE1, TGL4, SLC1, TGL5)
4. Transport: PA(14:0/14:0) [Mitochondrial Outer Membrane] => PA(14:0/14:0) [Inner Membrane]; transporter: Ups1/Mdm35p heterodimer (UPS1, MDM35)
5. Transport: PA(14:0/14:0) [Endoplasmic Reticulum] => PA(14:0/14:0) [Mitochondrial Outer Membrane]; transporter: ERMES COMPLEX (MMM1, MDM12, MDM10, MDM34)
6. PA(14:0/14:0) + Cytidine triphosphate + Hydrogen Ion => CDP-DG(14:0/14:0) + Pyrophosphate; catalyst: Phosphatidate cytidylyltransferase (CDS1, TAM41); EC 2.7.7.41
7. CDP-DG(14:0/14:0) + Glycerol 3-phosphate => Cytidine monophosphate + Hydrogen Ion + PGP(14:0/14:0); catalyst: CDP-diacylglycerol--glycerol-3-phosphate 3-phosphatidyltransferase (PGS1); EC 2.7.8.5
8. Water + PGP(14:0/14:0) => PG(14:0/14:0) + Phosphate; catalyst: Phosphatidylglycerophosphatase GEP4, mitochondrial (GEP4); EC 3.1.3.27
9. PG(14:0/14:0) + CDP-DG(16:1(11Z)/18:1(11Z)) => Cytidine monophosphate + Hydrogen Ion + CL(14:0/14:0/16:1(11Z)/18:1(11Z)); catalyst: Cardiolipin synthase (CMP-forming) (CRD1); EC 2.7.8.41
10. CL(14:0/14:0/16:1(11Z)/18:1(11Z)) => CL(14:0/14:0/16:1(11Z)/18:1(11Z)) (the change is not specified)
11. CL(14:0/14:0/16:1(11Z)/18:1(11Z)) => 1-MLCL(0:0/16:0/16:0/16:0); catalyst: lipase Cldp1 (CENPK1137D_3078)
12. 1-MLCL(0:0/16:0/16:0/16:0) => 2-MLCL(16:0/16:0/16:0/0:0)
13. 2-MLCL(16:0/16:0/16:0/0:0) => 2-MLCL(16:0/16:0/16:0/0:0) (the change is not specified)
14. 2-MLCL(16:0/16:0/16:0/0:0) => CL(14:0/14:0/16:1(11Z)/18:1(11Z)); catalyst: transacylase Taz1p (CENPK1137D_1833)

Proteins:
Glycerol-3-phosphate O-acyltransferase 2 (GPT2, P36148); Glycerol-3-phosphate O-acyltransferase 1 (SCT1, P32784); acyl-CoA:lyso-phospholipid acyltransferase (ALE1, Q08548); Probable 1-acyl-sn-glycerol-3-phosphate acyltransferase (SLC1, P33333); Lipase 4 (TGL4, P36165); Lysophosphatidic acid:oleoyl-CoA acyltransferase 1 (LOA1, Q06508); Lipase 5 (TGL5, Q12043); CDP-diacylglycerol--glycerol-3-phosphate 3-phosphatidyltransferase (PGS1, P25578); Phosphatidate cytidylyltransferase, mitochondrial (TAM41, P53230); Phosphatidylglycerophosphatase GEP4, mitochondrial (GEP4, P38812); Protein UPS1, mitochondrial (UPS1, Q05776); Mitochondrial distribution and morphology protein 34 (MDM34, P53083); Phosphatidate cytidylyltransferase (CDS1, P38221); Mitochondrial distribution and morphology protein 35 (MDM35, O60200); Maintenance of mitochondrial morphology protein 1 (MMM1, P41800); Mitochondrial distribution and morphology protein 10 (MDM10, P18409); Mitochondrial distribution and morphology protein 12 (MDM12, Q92328); Cardiolipin synthase (CMP-forming) (CRD1, Q07560); lipase Cldp1 (CENPK1137D_3078, N1P9W4); transacylase Taz1p (CENPK1137D_1833, N1NWI7)

Metabolites:
(2E)-Hexadecenoyl-CoA; 1-MLCL(0:0/16:0/16:0/16:0); 1-palmitoylglycerol 3-phosphate; 2-MLCL(16:0/16:0/16:0/0:0); CDP-DG(14:0/14:0); CDP-DG(16:1(11Z)/18:1(11Z)); CL(14:0/14:0/16:1(11Z)/18:1(11Z)); Coenzyme A; Cytidine monophosphate; Cytidine triphosphate; Glycerol 3-phosphate; Glycerone phosphate; Hydrogen Ion; NADP; NADPH; PA(14:0/14:0); PG(14:0/14:0); PGP(14:0/14:0); Palmityl-CoA; Phosphate; Pyrophosphate; Water